One subsystem of Path2Models BMID000000140524, a genome-scale metabolic model of Chitinophaga pinensis (strain ATCC 43595 / DSM 2588 / NCIB 11800 / UQM 2034): 5 reactions and 7 genes.
The model assigns no subsystems; reactions are grouped by the KEGG pathway of their KEGG reaction, so a group may be only a fragment of its pathway. Arrows are two-way because the pipeline did not curate directions.

- H(+) + NADH(2-) + dioxygen + p-cumate <=> cis-5,6-dihydroxy-4-isopropylcyclohexa-1,3-dienecarboxylate + NAD(+) in the intracellular. R05247 (EC 1.13.11.-, 1.14.12.-), encoded by Cpin_0589.
- H(+) + NADH(2-) + acetyl-CoA(4-) <=> CoA + acetaldehyde + NAD(+) in the intracellular. acetaldehyde:NAD+ oxidoreductase (CoA-acetylating) (EC 1.2.1.10), encoded by MetaCyc_GHYR_458_MONOMER or MetaCyc_GHYR_1308_MONOMER or MetaCyc_GHYR_2376_MONOMER or MetaCyc_GHYR_3752_MONOMER or MetaCyc_GHYR_5665_MONOMER.
- 2-Hydroxy-5-methyl-cis,cis-muconate <=> 5-methyl-2-oxo-3-hexene-1,6-dioate in the intracellular. 2-Hydroxy-5-methyl-cis,cis-muconate 2-Oxo-5-methyl-cis-muconate isomerase (EC 5.3.2.-), encoded by Cpin_4577.
- 2-Hydroxy-cis-hex-2,4-dienoate + H2O <=> 4-hydroxy-2-oxohexanoate in the intracellular. R05297 (EC 4.2.1.132, 4.2.1.80), no gene assigned.
- pyruvate + propanal <=> 4-hydroxy-2-oxohexanoate in the intracellular. R05298 (EC 4.1.3.-, 4.1.3.39), no gene assigned.

Genes: Cpin_0589, Cpin_4577, MetaCyc_GHYR_458_MONOMER, MetaCyc_GHYR_1308_MONOMER, MetaCyc_GHYR_2376_MONOMER, MetaCyc_GHYR_3752_MONOMER, MetaCyc_GHYR_5665_MONOMER

Subsystem: Xylene degradation